Methylglyoxal Metabolism in an organism or community that the file does not name
Subsystem of SRR9205827.asm1 (Gibbons-Lab/2021_microbiome_course_data), a genome-scale metabolic model of an organism or community that the file does not name. It holds 6 reactions and 11 genes.
The model file names no subsystems; reactions are grouped by the subsystem or pathway that their identifiers have in BiGG, VMH, KEGG or MetaCyc, so a group may be only a fragment of its pathway.

1. Methylglyoxal synthase, EC 4.2.3.3
   Dihydroxyacetone phosphate => Methylglyoxal + Phosphate  (cytosol)
   Genes: k141_129_175 (can also be spontaneous)

2. Aldose reductase (methylglyoxal), EC 1.1.1.-
   H+ + Methylglyoxal + NADPH => Acetol cytosol + NADP+  (cytosol)
   Genes: k141_104_57 or k141_131_4 or k141_32_92 or k141_35_162 or k141_40_60 or k141_40_89 or k141_93_60

3. D-Lactaldehyde:NAD+ 1-oxidoreductase, EC 1.1.1.78, 1.1.1.79
   H+ + Methylglyoxal + NADH => D-Lactaldehyde + NAD+  (cytosol)
   Genes: k141_104_57

4. Lacaldehyde reductase (R-propane-1,2-diol forming), EC 1.1.1.77
   H+ + D-Lactaldehyde + NADH <=> (R)-Propane-1,2-diol + NAD+  (cytosol)
   Genes: k141_104_57 or k141_72_419

5. Lactoylglutathione lyase, EC 4.4.1.5
   Reduced glutathione + Methylglyoxal => (R)-S-Lactoylglutathione  (cytosol)
   Genes: k141_140_155

6. Hydroxyacylglutathione hydrolase, EC 3.1.2.6
   H2O + (R)-S-Lactoylglutathione => Reduced glutathione + H+ + D-Lactate  (cytosol)
   Genes: k141_114_272

Genes: k141_104_57, k141_131_4, k141_32_92, k141_35_162, k141_40_60, k141_40_89, k141_93_60, k141_114_272, k141_72_419, k141_140_155, k141_129_175